Cardiolipin Biosynthesis CL(10:0/12:0/20:1(11Z)/30:0) (SMP0003128, PW003926)

Organism: Saccharomyces cerevisiae
Category: Metabolite Pathway / Metabolic

Summary:
The biosynthesis of cardiolipin (CL) begins in the endoplasmic reticulum. Glycerone phosphate interacts with an NADPH resulting in the release of NADP and glycerol 3-phosphate. Glycerol 3-phosphate reacts with glycerol-3-phosphate O-acyltransferase resulting in the release of 1-acyl-sn-glycerol 3-phosphate (lysophosphatidic acid or LysoPA). The resulting compound reacts with an acyl-CoA via lysophosphatidate acyltransferase, resulting in the release of a phosphatidic acid (PA or 1,2-diacyl-sn-glycerol 3-phosphate). Phosphatidic acid is transported to the mitochondrial outer membrane. Once in, it gets transported into the mitochondrial inner membrane. The phosphatidic acid reacts with cytidine triphosphate through a phosphatidate cytidyltransferase resulting in the release of a CDP-diacylglycerol (CDP-DG). The resulting compound reacts with a glycerol 3-phosphate through a CDP-diacylglycerol-glycerol-3-phosphate 3-phosphatidyltransferase resulting in the release of cytidine monophosphate and phosphatidylglycerophosphate (PGP). PGP reacts with phosphatidylglycerophosphatase GEP4 resulting in the release of phosphatidylglycerol (PG). PG reacts with a CDP-DG through a cardiolipin synthase resulting in the release of CL and cytidine monophosphate. Cardiolipin remodelling begins with the removal of an acyl chain to form 1-monolysocardiolipin (1-MLCL) via the lipase Cld1p. This is followed by the enzyme Taz1p transferring an acyl chain from a phospholipid (e.g. phosphatidylcholine) to reform cardiolipin.

Reactions and transport:
1. Hydrogen Ion + Glycerone phosphate + NADPH => NADP + Glycerol 3-phosphate
2. (2E)-Hexadecenoyl-CoA + Glycerol 3-phosphate => Coenzyme A + 1-palmitoylglycerol 3-phosphate; catalysed by Glycerol-3-phosphate O-acyltransferase (GPT2, SCT1)
3. Palmityl-CoA + 1-palmitoylglycerol 3-phosphate => Coenzyme A + PA(10:0/12:0); catalysed by oleoyl-CoA: lysophosphatidate acyltransferase (LOA1, ALE1, TGL4, SLC1, TGL5)
4. Transport: PA(10:0/12:0) [Endoplasmic Reticulum] => PA(10:0/12:0) [Mitochondrial Outer Membrane]; transporter: ERMES COMPLEX (MMM1, MDM12, MDM10, MDM34)
5. Transport: PA(10:0/12:0) [Mitochondrial Outer Membrane] => PA(10:0/12:0) [Inner Membrane]; transporter: Ups1/Mdm35p heterodimer (UPS1, MDM35)
6. PA(10:0/12:0) + Cytidine triphosphate + Hydrogen Ion => CDP-DG(10:0/12:0) + Pyrophosphate; catalysed by Phosphatidate cytidylyltransferase (CDS1, TAM41); EC 2.7.7.41
7. CDP-DG(10:0/12:0) + Glycerol 3-phosphate => Cytidine monophosphate + PGP(16:0/16:0) + Hydrogen Ion; catalysed by CDP-diacylglycerol--glycerol-3-phosphate 3-phosphatidyltransferase (PGS1); EC 2.7.8.5
8. Water + PGP(16:0/16:0) => PG(16:0/16:0) + Phosphate; catalysed by Phosphatidylglycerophosphatase GEP4, mitochondrial (GEP4); EC 3.1.3.27
9. CDP-DG(20:1(11Z)/30:0) + PG(16:0/16:0) => Cytidine monophosphate + Hydrogen Ion + CL(10:0/12:0/20:1(11Z)/30:0); catalysed by Cardiolipin synthase (CMP-forming) (CRD1); EC 2.7.8.41
10. CL(10:0/12:0/20:1(11Z)/30:0) => CL(10:0/12:0/20:1(11Z)/30:0) (the change is not specified)
11. CL(10:0/12:0/20:1(11Z)/30:0) => 1-MLCL(0:0/16:0/16:0/16:0); catalysed by lipase Cldp1 (CENPK1137D_3078)
12. 1-MLCL(0:0/16:0/16:0/16:0) => 2-MLCL(10:0/12:0/20:1(11Z)/0:0)
13. 2-MLCL(10:0/12:0/20:1(11Z)/0:0) => 2-MLCL(10:0/12:0/20:1(11Z)/0:0) (the change is not specified)
14. 2-MLCL(10:0/12:0/20:1(11Z)/0:0) => CL(10:0/12:0/20:1(11Z)/30:0); catalysed by transacylase Taz1p (CENPK1137D_1833)

Proteins:
Glycerol-3-phosphate O-acyltransferase 2 (GPT2, P36148); Glycerol-3-phosphate O-acyltransferase 1 (SCT1, P32784); acyl-CoA:lyso-phospholipid acyltransferase (ALE1, Q08548); Probable 1-acyl-sn-glycerol-3-phosphate acyltransferase (SLC1, P33333); Lipase 4 (TGL4, P36165); Lysophosphatidic acid:oleoyl-CoA acyltransferase 1 (LOA1, Q06508); Lipase 5 (TGL5, Q12043); CDP-diacylglycerol--glycerol-3-phosphate 3-phosphatidyltransferase (PGS1, P25578); Phosphatidate cytidylyltransferase, mitochondrial (TAM41, P53230); Phosphatidylglycerophosphatase GEP4, mitochondrial (GEP4, P38812); Protein UPS1, mitochondrial (UPS1, Q05776); Mitochondrial distribution and morphology protein 34 (MDM34, P53083); Phosphatidate cytidylyltransferase (CDS1, P38221); Mitochondrial distribution and morphology protein 35 (MDM35, O60200); Maintenance of mitochondrial morphology protein 1 (MMM1, P41800); Mitochondrial distribution and morphology protein 10 (MDM10, P18409); Mitochondrial distribution and morphology protein 12 (MDM12, Q92328); Cardiolipin synthase (CMP-forming) (CRD1, Q07560); lipase Cldp1 (CENPK1137D_3078, N1P9W4); transacylase Taz1p (CENPK1137D_1833, N1NWI7)

Metabolites:
(2E)-Hexadecenoyl-CoA; 1-MLCL(0:0/16:0/16:0/16:0); 1-palmitoylglycerol 3-phosphate; 2-MLCL(10:0/12:0/20:1(11Z)/0:0); CDP-DG(10:0/12:0); CDP-DG(20:1(11Z)/30:0); CL(10:0/12:0/20:1(11Z)/30:0); Coenzyme A; Cytidine monophosphate; Cytidine triphosphate; Glycerol 3-phosphate; Glycerone phosphate; Hydrogen Ion; NADP; NADPH; PA(10:0/12:0); PG(16:0/16:0); PGP(16:0/16:0); Palmityl-CoA; Phosphate; Pyrophosphate; Water

References:
PMID 8196651, PMID 7961476, PMID 15210723, PMID 7476212, PMID 8789261, PMID 9169874, PMID 11544256, PMID 8196765, PMID 24374639, PMID 7608137, PMID 1332308, PMID 8972579, PMID 8203164